Pathway: Amino sugar and nucleotide sugar metabolism - Mycoplasmopsis agalactiae 5632
KEGG pathway mal00520
Organism: Mycoplasmopsis agalactiae 5632 (Prokaryotes > Bacteria > Mycoplasmatota > Mycoplasmopsis)
Genes are placed on KEGG's reference pathway by orthology. The organism may not use every step.
Class: Metabolism > Glycan biosynthesis and metabolism

UDP-Glc biosynthesis, Glc => UDP-Glc (module M00549, partly present):
(1) alpha-D-Glucose => alpha-D-Glucose 6-phosphate. Reaction R01786 or R02189. No gene is listed for this step.
(2) alpha-D-Glucose 6-phosphate <=> D-Glucose 1-phosphate. D-Glucose 1-phosphate <=> alpha-D-Glucose 6-phosphate (R00959, EC 5.4.2.2). Catalysed by phosphoglucomutase: MAGa5120.
(3) D-Glucose 1-phosphate <=> UDP-glucose. UTP + D-Glucose 1-phosphate <=> Diphosphate + UDP-glucose (R00289, EC 2.7.7.9). Catalysed by UTP--glucose-1-phosphate uridylyltransferase: gtaB (MAGa4810).

Further reactions:
* D-Mannose 6-phosphate <=> D-Mannose 1-phosphate (R01818, EC 5.4.2.8). Catalysed by phosphomannomutase: MAGa5120.
* alpha-D-Glucose 6-phosphate <=> beta-D-Fructose 6-phosphate (R02740, EC 5.3.1.9). Catalysed by glucose-6-phosphate isomerase: pgiB (MAGa3560), pgiB (MAGa3570).
* alpha-D-Glucose 6-phosphate <=> D-Fructose 6-phosphate (R13199, EC 5.3.1.9). Catalysed by glucose-6-phosphate isomerase: pgiB.
